A KEGG organism pathway
Organism: Corallococcus exiguus (Prokaryotes > Bacteria > Myxococcota > Corallococcus)
Projected from a reference pathway through KEGG orthologs, so not all of it need apply to this organism.

## Reactions
- Sulfate => Adenylyl sulfate. ATP + Sulfate <=> Diphosphate + Adenylyl sulfate (R00529, EC 2.7.7.4). Catalysed by sulfate adenylyltransferase subunit 1: ACN6A2_40670; sulfate adenylyltransferase subunit 2: cysD (ACN6A2_40675).
- Adenylyl sulfate => 3'-Phosphoadenylyl sulfate. ATP + Adenylyl sulfate <=> ADP + 3'-Phosphoadenylyl sulfate (R00509, EC 2.7.1.25). Catalysed by adenylylsulfate kinase: cysC (ACN6A2_37110), cysC (ACN6A2_40665).
- Hydrogen sulfide => L-Cysteine. O-Acetyl-L-serine + Hydrogen sulfide <=> L-Cysteine + Acetate (R00897, EC 2.5.1.47). Catalysed by cysteine synthase: ACN6A2_12570.

This pathway is Sulfur cycle - Corallococcus exiguus.
KEGG pathway cexi01320
Class: Pathway map

Sulfur is one of the six most common chemical elements CHNOPS that constitute living organisms. This map shows a biogeochemical cycle of sulfur compounds and how different microorganisms are responsible for chemical transformations under different environments including atmospheric, hydrospheric and lithospheric environments. Details of chemical reactions and responsible enzymes are shown in map00920 for Sulfur metabolism. Here chemical transformations are represented by KEGG modules, including sulfur reduction from elemental sulfur to hydrogen sulfide by sulfur-reducing bacteria and archaea, sulfide oxidation from hydrogen sulfide to elemental sulfur by sulfur-oxidizing phototrophs, sulfur oxidataion from thiosulfate to sulfate by sulfur-oxidizing chemotrophs, dissimilatory sulfate reduction by sulfate-reducing bacteria and archaea, and assimilatory sulfate reduction by both prokaryotes and eukaryotes excluding animals.

## Modules complete in this genome
- Cysteine biosynthesis, serine => cysteine (M00021)
